# Microbial metabolism in diverse environments - Aggregatibacter aphrophilus W10433
KEGG pathway aaz01120
Organism: Aggregatibacter aphrophilus W10433 (Prokaryotes > Bacteria > other Gammaproteobacteria > Aggregatibacter)
Genes are placed on KEGG's reference pathway by orthology. The organism may not use every step.
Class: Pathway map

[Pentose phosphate pathway (Pentose phosphate cycle) (module M00004, complete in this genome)]
(1) beta-D-Glucose 6-phosphate <=> D-Glucono-1,5-lactone 6-phosphate. beta-D-Glucose 6-phosphate + NADP+ <=> D-Glucono-1,5-lactone 6-phosphate + NADPH + H+ (R02736, EC 1.1.1.363, 1.1.1.49). Catalysed by glucose-6-phosphate 1-dehydrogenase: ADJ80_03060. Alternatively: beta-D-Glucose 6-phosphate + NAD+ <=> D-Glucono-1,5-lactone 6-phosphate + NADH + H+ (R10907, EC 1.1.1.363). Catalysed by glucose-6-phosphate 1-dehydrogenase: ADJ80_03060.
(2) D-Glucono-1,5-lactone 6-phosphate <=> 6-Phospho-D-gluconate. D-Glucono-1,5-lactone 6-phosphate + H2O <=> 6-Phospho-D-gluconate (R02035, EC 3.1.1.31). Catalysed by 6-phosphogluconolactonase: ADJ80_03065.
(3) 6-Phospho-D-gluconate <=> D-Ribulose 5-phosphate. 6-Phospho-D-gluconate + NADP+ <=> D-Ribulose 5-phosphate + CO2 + NADPH + H+ (R01528, EC 1.1.1.44). Catalysed by 6-phosphogluconate dehydrogenase: ADJ80_03085. Alternatively: 6-Phospho-D-gluconate + NAD+ <=> D-Ribulose 5-phosphate + CO2 + NADH + H+ (R10221, EC 1.1.1.343). Catalysed by 6-phosphogluconate dehydrogenase: ADJ80_03085.
(4) D-Ribulose 5-phosphate <=> D-Xylulose 5-phosphate (R01529, EC 5.1.3.1). Catalysed by ribulose-phosphate 3-epimerase: ADJ80_02375.
(5) From the product of step 3: D-Ribulose 5-phosphate <=> D-Ribose 5-phosphate. D-Ribose 5-phosphate <=> D-Ribulose 5-phosphate (R01056, EC 5.3.1.6). Catalysed by ribose 5-phosphate isomerase A: ADJ80_04435.
(6) D-Ribose 5-phosphate + D-Xylulose 5-phosphate <=> Sedoheptulose 7-phosphate + D-Glyceraldehyde 3-phosphate. Sedoheptulose 7-phosphate + D-Glyceraldehyde 3-phosphate <=> D-Ribose 5-phosphate + D-Xylulose 5-phosphate (R01641, EC 2.2.1.1). Catalysed by transketolase: ADJ80_02330, ADJ80_09515.
(7) Sedoheptulose 7-phosphate + D-Glyceraldehyde 3-phosphate <=> D-Erythrose 4-phosphate + D-Fructose 6-phosphate (R08575, EC 2.2.1.2). Catalysed by transaldolase: ADJ80_02325.
(8) D-Erythrose 4-phosphate + D-Xylulose 5-phosphate <=> D-Fructose 6-phosphate + D-Glyceraldehyde 3-phosphate. D-Fructose 6-phosphate + D-Glyceraldehyde 3-phosphate <=> D-Erythrose 4-phosphate + D-Xylulose 5-phosphate (R01067, EC 2.2.1.1). Catalysed by transketolase: ADJ80_02330, ADJ80_09515.
(9) D-Fructose 6-phosphate <=> alpha-D-Glucose 6-phosphate. alpha-D-Glucose 6-phosphate <=> D-Fructose 6-phosphate (R13199, EC 5.3.1.9). Catalysed by glucose-6-phosphate isomerase: ADJ80_07640.
(10) alpha-D-Glucose 6-phosphate <=> beta-D-Glucose 6-phosphate (R02739, EC 5.1.3.15, 5.3.1.9). Catalysed by glucose-6-phosphate 1-epimerase: ADJ80_09210; glucose-6-phosphate isomerase: ADJ80_07640.

[Phosphate acetyltransferase-acetate kinase pathway, acetyl-CoA => acetate (module M00579, complete in this genome)]
(1) Acetyl-CoA <=> Acetyl phosphate. Acetyl-CoA + Orthophosphate <=> CoA + Acetyl phosphate (R00230, EC 2.3.1.8). Catalysed by phosphate acetyltransferase: ADJ80_08805.
(2) Acetyl phosphate <=> Acetate. ATP + Acetate <=> ADP + Acetyl phosphate (R00315, EC 2.7.2.1). Catalysed by acetate kinase: ADJ80_08800.

[CAM (Crassulacean acid metabolism), dark (module M00168, complete in this genome)]
(1) Phosphoenolpyruvate + CO2 <=> Oxaloacetate. Orthophosphate + Oxaloacetate <=> H2O + Phosphoenolpyruvate + CO2 (R00345, EC 4.1.1.31). Catalysed by phosphoenolpyruvate carboxylase: ADJ80_08585.
(2) Oxaloacetate <=> (S)-Malate. (S)-Malate + NAD+ <=> Oxaloacetate + NADH + H+ (R00342, EC 1.1.1.37). Catalysed by malate dehydrogenase: ADJ80_09455.

[Reductive pentose phosphate cycle (Calvin cycle) (module M00165, partly present)]
(1) CO2 + D-Ribulose 1,5-bisphosphate <=> 3-Phospho-D-glycerate. Reaction R00024. No gene is listed for this step.
(2) 3-Phospho-D-glycerate <=> 3-Phospho-D-glyceroyl phosphate. ATP + 3-Phospho-D-glycerate <=> ADP + 3-Phospho-D-glyceroyl phosphate (R01512, EC 2.7.2.3). Catalysed by phosphoglycerate kinase: ADJ80_01355.
(3) 3-Phospho-D-glyceroyl phosphate <=> D-Glyceraldehyde 3-phosphate. D-Glyceraldehyde 3-phosphate + Orthophosphate + NAD+ <=> 3-Phospho-D-glyceroyl phosphate + NADH + H+ (R01061, EC 1.2.1.12). Catalysed by glyceraldehyde 3-phosphate dehydrogenase (phosphorylating): ADJ80_11005.
(4) D-Glyceraldehyde 3-phosphate <=> Glycerone phosphate (R01015, EC 5.3.1.1). Catalysed by triosephosphate isomerase (TIM): ADJ80_04995.
(5) D-Glyceraldehyde 3-phosphate + Glycerone phosphate <=> D-Fructose 1,6-bisphosphate. D-Fructose 1,6-bisphosphate <=> Glycerone phosphate + D-Glyceraldehyde 3-phosphate (R01068, EC 4.1.2.13). Catalysed by fructose-bisphosphate aldolase, class II: ADJ80_01360.
(6) D-Fructose 1,6-bisphosphate <=> D-Fructose 6-phosphate. D-Fructose 1,6-bisphosphate + H2O <=> D-Fructose 6-phosphate + Orthophosphate (R00762, EC 3.1.3.11). Catalysed by fructose-1,6-bisphosphatase II: ADJ80_02560; fructose-1,6-bisphosphatase I: ADJ80_10910.
(7) D-Fructose 6-phosphate + D-Glyceraldehyde 3-phosphate <=> D-Erythrose 4-phosphate + D-Xylulose 5-phosphate. Reaction R01067 (ADJ80_02330, ADJ80_09515), as in step 8 of module M00004.
(8) D-Erythrose 4-phosphate + Glycerone phosphate <=> Sedoheptulose 1,7-bisphosphate. Sedoheptulose 1,7-bisphosphate <=> Glycerone phosphate + D-Erythrose 4-phosphate (R01829, EC 4.1.2.13). Catalysed by fructose-bisphosphate aldolase, class II: ADJ80_01360.
(9) From the product of step 7: D-Erythrose 4-phosphate + D-Fructose 6-phosphate <=> Sedoheptulose 7-phosphate + D-Glyceraldehyde 3-phosphate. Reaction R08575 (ADJ80_02325), as in step 7 of module M00004.
(10) From the product of step 8: Sedoheptulose 1,7-bisphosphate <=> Sedoheptulose 7-phosphate. Reaction R01845. No gene is listed for this step.
(11) Sedoheptulose 7-phosphate + D-Glyceraldehyde 3-phosphate <=> D-Ribose 5-phosphate + D-Xylulose 5-phosphate. Reaction R01641 (ADJ80_02330, ADJ80_09515), as in step 6 of module M00004.
(12) D-Ribose 5-phosphate <=> D-Ribulose 5-phosphate. Reaction R01056 (ADJ80_04435), as in step 5 of module M00004.
(13) From the product of step 11: D-Xylulose 5-phosphate <=> D-Ribulose 5-phosphate. Reaction R01529 (ADJ80_02375), as in step 4 of module M00004.
(14) D-Ribulose 5-phosphate <=> D-Ribulose 1,5-bisphosphate. Reaction R01523. No gene is listed for this step.

[Formaldehyde assimilation, serine pathway (module M00346, partly present)]
(1) Glycine <=> L-Serine. 5,10-Methylenetetrahydrofolate + Glycine + H2O <=> Tetrahydrofolate + L-Serine (R00945, EC 2.1.2.1). Catalysed by glycine hydroxymethyltransferase: glyA (ADJ80_10505).
(2) L-Serine <=> Hydroxypyruvate. Reaction R00588. No gene is listed for this step.
(3) Hydroxypyruvate <=> D-Glycerate. D-Glycerate + NAD+ <=> Hydroxypyruvate + NADH + H+ (R01388, EC 1.1.1.29). Catalysed by glycerate dehydrogenase: ADJ80_07545.
(4) D-Glycerate <=> 2-Phospho-D-glycerate. D-Glycerate + ATP <=> 2-Phospho-D-glycerate + ADP (R08572, EC 2.7.1.165). Catalysed by glycerate 2-kinase: ADJ80_11110.
(5) 2-Phospho-D-glycerate <=> Phosphoenolpyruvate. 2-Phospho-D-glycerate <=> Phosphoenolpyruvate + H2O (R00658, EC 4.2.1.11). Catalysed by enolase 1/2/3: eno (ADJ80_01655).
(6) Phosphoenolpyruvate <=> Oxaloacetate. Reaction R00345 (ADJ80_08585), as in step 1 of module M00168.
(7) Oxaloacetate <=> (S)-Malate. Reaction R00342 (ADJ80_09455), as in step 2 of module M00168.
(8) (S)-Malate <=> L-Malyl-CoA. Reaction R01256. No gene is listed for this step.
(9) L-Malyl-CoA <=> Glyoxylate. Reaction R00473. No gene is listed for this step.
(10) Glyoxylate <=> Glycine. Reaction R00588. No gene is listed for this step.

[Assimilatory sulfate reduction, sulfate => H2S (module M00176, partly present)]
(1) Sulfate <=> Adenylyl sulfate. ATP + Sulfate <=> Diphosphate + Adenylyl sulfate (R00529, EC 2.7.7.4). Catalysed by sulfate adenylyltransferase subunit 1: ADJ80_06110; sulfate adenylyltransferase subunit 2: ADJ80_06115.
(2) Adenylyl sulfate <=> 3'-Phosphoadenylyl sulfate. Reaction R00509. No gene is listed for this step.
(3) 3'-Phosphoadenylyl sulfate <=> Sulfite. Thioredoxin + 3'-Phosphoadenylyl sulfate <=> Thioredoxin disulfide + Sulfite + Adenosine 3',5'-bisphosphate (R02021, EC 1.8.4.8). Catalysed by phosphoadenosine phosphosulfate reductase: ADJ80_06120.
(4) Sulfite <=> Hydrogen sulfide. Hydrogen sulfide + 3 NADP+ + 3 H2O <=> Sulfite + 3 NADPH + 3 H+ (R00858, EC 1.8.1.2). Catalysed by sulfite reductase (NADPH) flavoprotein alpha-component: ADJ80_02915, ADJ80_06105; sulfite reductase (NADPH) hemoprotein beta-component: ADJ80_06100.

[Dissimilatory nitrate reduction, nitrate => ammonia (module M00530, partly present)]
(1) Nitrate => Nitrite. Nitrite + Acceptor + H2O <=> Nitrate + Reduced acceptor (R00798, EC 1.7.99.-). Catalysed by nitrate reductase (cytochrome): ADJ80_02715; nitrate reductase (cytochrome), electron transfer subunit: ADJ80_02700. Alternatively: 2 Ferrocytochrome + Nitrate <=> 2 Ferricytochrome + Nitrite + H2O (R03071, EC 1.9.6.1). Catalysed by nitrate reductase (cytochrome): ADJ80_02715.
(2) Nitrite <=> Ammonia. Ammonia + 2 H2O + 6 Ferricytochrome c <=> Nitrite + 6 Ferrocytochrome c + 6 H+ (R05712, EC 1.7.2.2). Catalysed by nitrite reductase (cytochrome c-552): nrfA (ADJ80_04760).

[Further reactions]
  Acetyl-CoA <=> Malonyl-CoA. ATP + Acetyl-CoA + HCO3- <=> ADP + Orthophosphate + Malonyl-CoA (R00742, EC 6.4.1.2). Catalysed by acetyl-CoA carboxylase, biotin carboxylase subunit: ADJ80_05020; acetyl-CoA carboxylase carboxyl transferase subunit alpha: ADJ80_06845; acetyl-CoA carboxylase carboxyl transferase subunit beta: ADJ80_07865; acetyl-CoA carboxylase biotin carboxyl carrier protein: ADJ80_05015.
  Succinate <=> Fumarate. Quinone + Succinate <=> Hydroquinone + Fumarate (R02164, EC 1.3.5.1). Catalysed by succinate dehydrogenase flavoprotein subunit: ADJ80_10395; succinate dehydrogenase iron-sulfur subunit: ADJ80_10400; succinate dehydrogenase subunit C: ADJ80_10405; succinate dehydrogenase subunit D: ADJ80_10410.
  Fumarate <=> (S)-Malate. (S)-Malate <=> Fumarate + H2O (R01082, EC 4.2.1.2). Catalysed by fumarate hydratase, class II: fumC (ADJ80_10090).
  2-Hydroxymuconate <=> gamma-Oxalocrotonate (R03966, EC 5.3.2.6). Catalysed by 4-oxalocrotonate tautomerase: ADJ80_00760, ADJ80_09250.
  Acetaldehyde <=> Acetyl-CoA. Acetaldehyde + CoA + NAD+ <=> Acetyl-CoA + NADH + H+ (R00228, EC 1.2.1.10). Catalysed by acetaldehyde dehydrogenase / alcohol dehydrogenase: ADJ80_10465.
  2-Hydroxy-5-methyl-cis,cis-muconate <=> 2-Oxo-5-methyl-cis-muconate (R05389, EC 5.3.2.6). Catalysed by 4-oxalocrotonate tautomerase: ADJ80_00760, ADJ80_09250.
  Succinate <=> Succinyl-CoA. ATP + Succinate + CoA <=> ADP + Orthophosphate + Succinyl-CoA (R00405, EC 6.2.1.5). Catalysed by succinyl-CoA synthetase alpha subunit: ADJ80_06755; succinyl-CoA synthetase beta subunit: sucC (ADJ80_06750).
  2-Oxoglutarate <=> L-Glutamate. L-Glutamate + NADP+ + H2O <=> 2-Oxoglutarate + Ammonia + NADPH + H+ (R00248, EC 1.4.1.4). Catalysed by glutamate dehydrogenase (NADP+): ADJ80_04895.
  L-Lysine <=> D-Lysine (R00460, EC 5.1.1.10). Catalysed by amino-acid racemase: ADJ80_03080.
  CO2 <=> Formate. CO2 + Hydrogen <=> Formate (R12754, EC 1.17.98.5). Catalysed by formate dehydrogenase (hydrogenase) / hydrogen-dependent carbon dioxide reductase: ADJ80_09675, ADJ80_09680.
  10-Formyltetrahydrofolate <=> 5,10-Methenyltetrahydrofolate. 5,10-Methenyltetrahydrofolate + H2O <=> 10-Formyltetrahydrofolate + H+ (R01655, EC 3.5.4.9). Catalysed by methylenetetrahydrofolate dehydrogenase (NADP+) / methenyltetrahydrofolate cyclohydrolase: ADJ80_01200.
  5,10-Methenyltetrahydrofolate <=> 5,10-Methylenetetrahydrofolate. 5,10-Methylenetetrahydrofolate + NADP+ <=> 5,10-Methenyltetrahydrofolate + NADPH (R01220, EC 1.5.1.5). Catalysed by methylenetetrahydrofolate dehydrogenase (NADP+) / methenyltetrahydrofolate cyclohydrolase: ADJ80_01200.
  5,10-Methylenetetrahydrofolate <=> 5-Methyltetrahydrofolate. 5-Methyltetrahydrofolate + NAD+ <=> 5,10-Methylenetetrahydrofolate + NADH + H+ (R07168, EC 1.5.1.54). Catalysed by methylenetetrahydrofolate reductase (NADH): metF (ADJ80_06080).
  (2R)-3-Sulfolactate <=> 3-Sulfopyruvate. (2R)-3-Sulfolactate + NAD+ <=> 3-Sulfopyruvate + NADH + H+ (R07136, EC 1.1.1.37). Catalysed by malate dehydrogenase: ADJ80_09455.
  L-Aspartate <=> 4-Phospho-L-aspartate. ATP + L-Aspartate <=> ADP + 4-Phospho-L-aspartate (R00480, EC 2.7.2.4). Catalysed by aspartate kinase: ADJ80_10885; bifunctional aspartokinase / homoserine dehydrogenase 1: thrA (ADJ80_05235).
  4-Phospho-L-aspartate <=> L-Aspartate 4-semialdehyde. L-Aspartate 4-semialdehyde + Orthophosphate + NADP+ <=> 4-Phospho-L-aspartate + NADPH + H+ (R02291, EC 1.2.1.11). Catalysed by aspartate-semialdehyde dehydrogenase: ADJ80_01215.
  Ascorbate <=> L-Ascorbate 6-phosphate. Protein N(pi)-phospho-L-histidine + Ascorbate <=> Protein histidine + L-Ascorbate 6-phosphate (R07671, EC 2.7.1.194). Catalysed by ascorbate PTS system EIIA or EIIAB component: ADJ80_10200; ascorbate PTS system EIIB component: ADJ80_09525; ascorbate PTS system EIIC component: ADJ80_09520.
  2-Dehydro-3-deoxy-6-phospho-D-gluconate <=> Pyruvate + D-Glyceraldehyde 3-phosphate. 2-Dehydro-3-deoxy-6-phospho-D-gluconate <=> D-Glyceraldehyde 3-phosphate + Pyruvate (R05605, EC 4.1.2.14). Catalysed by 2-dehydro-3-deoxyphosphogluconate aldolase / (4S)-4-hydroxy-2-oxoglutarate aldolase: ADJ80_04645.
  D-Fructose 6-phosphate <=> D-Fructose 1,6-bisphosphate. ATP + D-Fructose 6-phosphate <=> ADP + D-Fructose 1,6-bisphosphate (R00756, EC 2.7.1.11). Catalysed by 6-phosphofructokinase 1: ADJ80_05075.
  Oxaloacetate <=> Phosphoenolpyruvate. ATP + Oxaloacetate <=> ADP + Phosphoenolpyruvate + CO2 (R00341, EC 4.1.1.49). Catalysed by phosphoenolpyruvate carboxykinase (ATP): ADJ80_00740.
  (S)-Malate <=> Pyruvate + CO2. (S)-Malate + NADP+ <=> Pyruvate + CO2 + NADPH + H+ (R00216, EC 1.1.1.40). Catalysed by malate dehydrogenase (oxaloacetate-decarboxylating)(NADP+): ADJ80_04655.
  Nitric oxide <=> Nitrous oxide. 2 Nitric oxide + 2 Ferrocytochrome c + 2 H+ <=> Nitrous oxide + 2 Ferricytochrome c + H2O (R00294, EC 1.7.2.5). Catalysed by nitric oxide reductase subunit B: ADJ80_00065.
  Ethylene glycol <=> Glycolaldehyde. Ethylene glycol + NAD+ <=> Glycolaldehyde + NADH + H+ (R01781, EC 1.1.1.77). Catalysed by lactaldehyde reductase: ADJ80_04660.
  Glycolate <=> Glyoxylate. Glycolate + NAD+ <=> Glyoxylate + NADH + H+ (R00717, EC 1.1.1.29). Catalysed by glycerate dehydrogenase: ADJ80_07545.
  Pyruvate <=> Phosphoenolpyruvate. ATP + Pyruvate <=> ADP + Phosphoenolpyruvate (R00200, EC 2.7.1.40). Catalysed by pyruvate kinase: ADJ80_08300.
  Pyruvate <=> Acetyl-CoA. Pyruvate + CoA + NAD+ <=> Acetyl-CoA + CO2 + NADH + H+ (R00209, EC 1.2.1.104). Catalysed by pyruvate dehydrogenase E1 component: aceE (ADJ80_07510); dihydrolipoyl dehydrogenase: ADJ80_07520; pyruvate dehydrogenase E2 component (dihydrolipoyllysine-residue acetyltransferase): aceF (ADJ80_07515).
  Pyruvate <=> Acetyl-CoA. Acetyl-CoA + Formate <=> CoA + Pyruvate (R00212, EC 2.3.1.54). Catalysed by formate C-acetyltransferase: ADJ80_05105.
  2-Oxoglutarate <=> Succinyl-CoA. 2-Oxoglutarate + CoA + NAD+ <=> Succinyl-CoA + CO2 + NADH + H+ (R08549, EC 1.2.1.105). Catalysed by 2-oxoglutarate dehydrogenase E1 component: ADJ80_06740; dihydrolipoyl dehydrogenase: ADJ80_07520; 2-oxoglutarate dehydrogenase E2 component (dihydrolipoamide succinyltransferase): ADJ80_06745.
  L-Glutamate <=> L-Glutamyl-tRNA(Glu). tRNA(Glu) + L-Glutamate + ATP <=> L-Glutamyl-tRNA(Glu) + Diphosphate + AMP (R05578, EC 6.1.1.17). Catalysed by glutamyl-tRNA synthetase: ADJ80_04930.
  L-Glutamyl-tRNA(Glu) <=> (S)-4-Amino-5-oxopentanoate. L-Glutamyl-tRNA(Glu) + NADPH + H+ <=> (S)-4-Amino-5-oxopentanoate + tRNA(Glu) + NADP+ (R04109, EC 1.2.1.70). Catalysed by glutamyl-tRNA reductase: hemA (ADJ80_06610).
  (S)-4-Amino-5-oxopentanoate <=> 5-Aminolevulinate. 5-Aminolevulinate <=> (S)-4-Amino-5-oxopentanoate (R02272, EC 5.4.3.8). Catalysed by glutamate-1-semialdehyde 2,1-aminomutase: ADJ80_07185.
  5-Aminolevulinate <=> Porphobilinogen. 2 5-Aminolevulinate <=> Porphobilinogen + 2 H2O (R00036, EC 4.2.1.24). Catalysed by porphobilinogen synthase: ADJ80_02980.
  Porphobilinogen <=> Hydroxymethylbilane. 4 Porphobilinogen + H2O <=> Hydroxymethylbilane + 4 Ammonia (R00084, EC 2.5.1.61). Catalysed by hydroxymethylbilane synthase: ADJ80_00710.
  Hydroxymethylbilane <=> Uroporphyrinogen III. Hydroxymethylbilane <=> Uroporphyrinogen III + H2O (R03165, EC 4.2.1.75). Catalysed by uroporphyrinogen-III synthase: ADJ80_00705.
  Uroporphyrinogen III <=> Precorrin 2. 2 S-Adenosyl-L-methionine + Uroporphyrinogen III <=> 2 S-Adenosyl-L-homocysteine + Precorrin 2 (R03194, EC 2.1.1.107). Catalysed by uroporphyrin-III C-methyltransferase / precorrin-2 dehydrogenase / sirohydrochlorin ferrochelatase: ADJ80_06125; uroporphyrin-III C-methyltransferase: ADJ80_00700.
  Precorrin 2 <=> Sirohydrochlorin. Precorrin 2 + NAD+ <=> Sirohydrochlorin + NADH + H+ (R03947, EC 1.3.1.76). Catalysed by uroporphyrin-III C-methyltransferase / precorrin-2 dehydrogenase / sirohydrochlorin ferrochelatase: ADJ80_06125.
  3-Phospho-D-glycerate <=> 3-Phosphonooxypyruvate. 3-Phospho-D-glycerate + NAD+ <=> 3-Phosphonooxypyruvate + NADH + H+ (R01513, EC 1.1.1.95). Catalysed by D-3-phosphoglycerate dehydrogenase / 2-oxoglutarate reductase: ADJ80_04440.
  Glycerone phosphate <=> Methylglyoxal. Glycerone phosphate <=> Methylglyoxal + Orthophosphate (R01016, EC 4.2.3.3). Catalysed by methylglyoxal synthase: ADJ80_06525.
  D-Ribose 5-phosphate <=> 5-Phospho-alpha-D-ribose 1-diphosphate. ATP + D-Ribose 5-phosphate <=> AMP + 5-Phospho-alpha-D-ribose 1-diphosphate (R01049, EC 2.7.6.1). Catalysed by ribose-phosphate pyrophosphokinase: ADJ80_06155.
  Glutaconyl-1-CoA <=> Crotonoyl-CoA. Glutaconyl-1-CoA <=> Crotonoyl-CoA + CO2 (R03028, EC 1.3.8.6, 7.2.4.5). Catalysed by carboxybiotin decarboxylase: ADJ80_08270.
  L-Serine <=> O-Acetyl-L-serine. L-Serine + Acetyl-CoA <=> O-Acetyl-L-serine + CoA (R00586, EC 2.3.1.30). Catalysed by serine O-acetyltransferase: ADJ80_02550.
  Hydrogen sulfide + O-Acetyl-L-serine <=> Acetate + L-Cysteine. O-Acetyl-L-serine + Hydrogen sulfide <=> L-Cysteine + Acetate (R00897, EC 2.5.1.47). Catalysed by cysteine synthase: ADJ80_04335.
  L-Serine <=> 5,10-Methylenetetrahydromethanopterin. L-Serine + 5,6,7,8-Tetrahydromethanopterin <=> 5,10-Methylenetetrahydromethanopterin + Glycine + H2O (R09099, EC 2.1.2.1). Catalysed by glycine hydroxymethyltransferase: glyA.
  2-Phospho-D-glycerate <=> 3-Phospho-D-glycerate (R01518, EC 5.4.2.11). Catalysed by 2,3-bisphosphoglycerate-dependent phosphoglycerate mutase: gpmA (ADJ80_03140).
  alpha-D-Glucose 6-phosphate <=> beta-D-Fructose 6-phosphate (R02740, EC 5.3.1.9). Catalysed by glucose-6-phosphate isomerase: ADJ80_07640.
  4-Hydroxybenzoate <=> Phenol. 4-Hydroxybenzoate <=> Phenol + CO2 (R01238, EC 4.1.1.61). Catalysed by flavin prenyltransferase: ADJ80_08780.
  Formate <=> CO2. Formate + NAD+ <=> H+ + CO2 + NADH (R00519, EC 1.17.1.9). Catalysed by formate dehydrogenase major subunit: ADJ80_09380, ADJ80_09385; formate dehydrogenase iron-sulfur subunit: ADJ80_09390; formate dehydrogenase subunit gamma: ADJ80_09395.
  D-Gluconic acid <=> 6-Phospho-D-gluconate. ATP + D-Gluconic acid <=> ADP + 6-Phospho-D-gluconate (R01737, EC 2.7.1.12). Catalysed by gluconokinase: idnK (ADJ80_09365).
  L-Aspartate 4-semialdehyde <=> (2S,4S)-4-Hydroxy-2,3,4,5-tetrahydrodipicolinate. L-Aspartate 4-semialdehyde + Pyruvate <=> (2S,4S)-4-Hydroxy-2,3,4,5-tetrahydrodipicolinate + H2O (R10147, EC 4.3.3.7). Catalysed by 4-hydroxy-tetrahydrodipicolinate synthase: ADJ80_05250.
  Ammonia <=> L-Glutamine. ATP + L-Glutamate + Ammonia <=> ADP + Orthophosphate + L-Glutamine (R00253, EC 6.3.1.2). Catalysed by glutamine synthetase: glnA (ADJ80_05270).
  Dimethyl sulfide <=> Dimethyl sulfoxide. Dimethyl sulfide + Menaquinone + H2O <=> Dimethyl sulfoxide + Menaquinol (R09501, EC 1.8.5.3). Catalysed by anaerobic dimethyl sulfoxide reductase subunit A: ADJ80_02850; anaerobic dimethyl sulfoxide reductase subunit B: ADJ80_02855; anaerobic dimethyl sulfoxide reductase subunit C: ADJ80_02860.
  3'-Phosphoadenylyl sulfate <=> Adenylyl sulfate. 3'-Phosphoadenylyl sulfate + H2O <=> Adenylyl sulfate + Orthophosphate (R00508, EC 3.1.3.7). Catalysed by 3'(2'), 5'-bisphosphate nucleotidase: ADJ80_03055.
  O-Succinyl-L-homoserine + Hydrogen sulfide <=> L-Homocysteine + Succinate (R01288, EC 2.5.1.48). Catalysed by cystathionine gamma-synthase: ADJ80_10865.
  Thiosulfate <=> Sulfite. Thiosulfate + Cyanide ion <=> Sulfite + Thiocyanate (R01931, EC 2.8.1.1). Catalysed by thiosulfate sulfurtransferase: ADJ80_04260; thiosulfate sulfurtransferase: ADJ80_03660, ADJ80_09215.
  Carbamoyl phosphate <=> Ammonia + CO2. ATP + Ammonia + HCO3- <=> ADP + Carbamoyl phosphate + H2O (R00150, EC 2.7.2.2). Catalysed by carbamate kinase: ADJ80_03395.
  D-Glucose 1-phosphate <=> UDP-glucose. UTP + D-Glucose 1-phosphate <=> Diphosphate + UDP-glucose (R00289, EC 2.7.7.9). Catalysed by UTP--glucose-1-phosphate uridylyltransferase: ADJ80_01680.
  UDP-glucose <=> UDP-glucuronate. UDP-glucose + H2O + 2 NAD+ <=> UDP-glucuronate + 2 NADH + 2 H+ (R00286, EC 1.1.1.22). Catalysed by UDPglucose 6-dehydrogenase: ADJ80_11150.
  O-Phospho-L-serine <=> L-Serine. O-Phospho-L-serine + H2O <=> L-Serine + Orthophosphate (R00582, EC 3.1.3.3). Catalysed by phosphoserine phosphatase: ADJ80_04370.
  (R)-Lactate <=> Pyruvate. (R)-Lactate + NAD+ <=> Pyruvate + NADH + H+ (R00704, EC 1.1.1.28). Catalysed by D-lactate dehydrogenase (quinone): ADJ80_07155; D-lactate dehydrogenase: ADJ80_10860.
  Ethanol <=> Acetaldehyde. Ethanol + NAD+ <=> Acetaldehyde + NADH + H+ (R00754, EC 1.1.1.1). Catalysed by acetaldehyde dehydrogenase / alcohol dehydrogenase: ADJ80_10465.
  D-Fructose 1-phosphate <=> Glycerone phosphate. D-Fructose 1-phosphate <=> Glycerone phosphate + D-Glyceraldehyde (R02568, EC 4.1.2.13). Catalysed by fructose-bisphosphate aldolase, class II: ADJ80_01360.
  D-Glucose 1-phosphate <=> alpha-D-Glucose. D-Glucose 1-phosphate + H2O <=> alpha-D-Glucose + Orthophosphate (R00947, EC 3.1.3.10). Catalysed by glucose-1-phosphatase: ADJ80_02970.
  alpha-D-Glucose <=> beta-D-Glucose (R01602, EC 5.1.3.3). Catalysed by aldose 1-epimerase: galM (ADJ80_10235).
  Butanal <=> Butanoyl-CoA. Butanal + CoA + NAD+ <=> Butanoyl-CoA + NADH + H+ (R01172, EC 1.2.1.10). Catalysed by acetaldehyde dehydrogenase / alcohol dehydrogenase: ADJ80_10465.
  myo-Inositol <=> 2,4,6/3,5-Pentahydroxycyclohexanone. myo-Inositol + NAD+ <=> 2,4,6/3,5-Pentahydroxycyclohexanone + NADH + H+ (R01183, EC 1.1.1.18). Catalysed by myo-inositol 2-dehydrogenase / D-chiro-inositol 1-dehydrogenase: ADJ80_10490.
  2,4,6/3,5-Pentahydroxycyclohexanone <=> 3D-3,5/4-Trihydroxycyclohexane-1,2-dione. 2,4,6/3,5-Pentahydroxycyclohexanone <=> 3D-3,5/4-Trihydroxycyclohexane-1,2-dione + H2O (R02782, EC 4.2.1.44). Catalysed by inosose dehydratase: ADJ80_10485.
  Benzoyl phosphate <=> Benzoate. Benzoyl phosphate + H2O <=> Benzoate + Orthophosphate (R01421, EC 3.6.1.7). Catalysed by acylphosphatase: ADJ80_06535.
  Pyridoxamine <=> Pyridoxal. Pyridoxamine + H2O + Oxygen <=> Pyridoxal + Ammonia + Hydrogen peroxide (R01710, EC 1.4.3.5). Catalysed by pyridoxamine 5'-phosphate oxidase: ADJ80_01105.
  Pyridoxine <=> Pyridoxal. Pyridoxine + Oxygen <=> Pyridoxal + Hydrogen peroxide (R01711, EC 1.4.3.5). Catalysed by pyridoxamine 5'-phosphate oxidase: ADJ80_01105.
  L-Homoserine <=> O-Phospho-L-homoserine. ATP + L-Homoserine <=> ADP + O-Phospho-L-homoserine (R01771, EC 2.7.1.39). Catalysed by homoserine kinase: ADJ80_05230.
  O-Phospho-L-homoserine <=> L-Threonine. O-Phospho-L-homoserine + H2O <=> L-Threonine + Orthophosphate (R01466, EC 4.2.3.1). Catalysed by threonine synthase: ADJ80_05220.
  L-Homoserine <=> L-Aspartate 4-semialdehyde. L-Homoserine + NAD+ <=> L-Aspartate 4-semialdehyde + NADH + H+ (R01773, EC 1.1.1.3). Catalysed by bifunctional aspartokinase / homoserine dehydrogenase 1: thrA.
  L-Homoserine <=> L-Aspartate 4-semialdehyde. L-Homoserine + NADP+ <=> L-Aspartate 4-semialdehyde + NADPH + H+ (R01775, EC 1.1.1.3). Catalysed by bifunctional aspartokinase / homoserine dehydrogenase 1: thrA.
  L-Homoserine <=> O-Succinyl-L-homoserine. Succinyl-CoA + L-Homoserine <=> CoA + O-Succinyl-L-homoserine (R01777, EC 2.3.1.46). Catalysed by homoserine O-acetyltransferase/O-succinyltransferase: ADJ80_08575.
  Trimethylamine N-oxide <=> Trimethylamine. Trimethylamine + 2 Ferricytochrome c + H2O <=> Trimethylamine N-oxide + 2 Ferrocytochrome c + 2 H+ (R02560, EC 1.7.2.3). Catalysed by trimethylamine-N-oxide reductase (cytochrome c): ADJ80_08370.
  N-Succinyl-LL-2,6-diaminoheptanedioate <=> LL-2,6-Diaminoheptanedioate. N-Succinyl-LL-2,6-diaminoheptanedioate + H2O <=> Succinate + LL-2,6-Diaminoheptanedioate (R02734, EC 3.5.1.18). Catalysed by succinyl-diaminopimelate desuccinylase: ADJ80_05615.
  LL-2,6-Diaminoheptanedioate <=> meso-2,6-Diaminoheptanedioate (R02735, EC 5.1.1.7). Catalysed by diaminopimelate epimerase: dapF (ADJ80_01220).
  meso-2,6-Diaminoheptanedioate <=> L-Lysine. meso-2,6-Diaminoheptanedioate <=> L-Lysine + CO2 (R00451, EC 4.1.1.20). Catalysed by diaminopimelate decarboxylase: ADJ80_02780.
  L-Fucose <=> L-Fuculose (R03163, EC 5.3.1.25, 5.3.1.3). Catalysed by L-fucose/D-arabinose isomerase: fucI (ADJ80_04685).
  L-Fuculose <=> L-Fuculose 1-phosphate. ATP + L-Fuculose <=> ADP + L-Fuculose 1-phosphate (R03241, EC 2.7.1.51). Catalysed by L-fuculokinase: ADJ80_04680.
  L-Fuculose 1-phosphate <=> (S)-Lactaldehyde + Glycerone phosphate. L-Fuculose 1-phosphate <=> Glycerone phosphate + (S)-Lactaldehyde (R02262, EC 4.1.2.17). Catalysed by L-fuculose-phosphate aldolase: ADJ80_04670.
  D-Fructose <=> D-Fructose 1-phosphate. Protein N(pi)-phospho-L-histidine + D-Fructose <=> Protein histidine + D-Fructose 1-phosphate (R03232, EC 2.7.1.202). Catalysed by fructose PTS system EIIBC or EIIC component: ADJ80_02000.
  O-Phospho-L-serine <=> 3-Phosphonooxypyruvate. O-Phospho-L-serine + 2-Oxoglutarate <=> 3-Phosphonooxypyruvate + L-Glutamate (R04173, EC 2.6.1.52). Catalysed by phosphoserine aminotransferase: ADJ80_10220.
  2,3,4,5-Tetrahydrodipicolinate <=> (2S,4S)-4-Hydroxy-2,3,4,5-tetrahydrodipicolinate. 2,3,4,5-Tetrahydrodipicolinate + NAD+ + H2O <=> (2S,4S)-4-Hydroxy-2,3,4,5-tetrahydrodipicolinate + NADH + H+ (R04198, EC 1.17.1.8). Catalysed by 4-hydroxy-tetrahydrodipicolinate reductase: ADJ80_07670.
  2,3,4,5-Tetrahydrodipicolinate <=> (2S,4S)-4-Hydroxy-2,3,4,5-tetrahydrodipicolinate. 2,3,4,5-Tetrahydrodipicolinate + NADP+ + H2O <=> (2S,4S)-4-Hydroxy-2,3,4,5-tetrahydrodipicolinate + NADPH + H+ (R04199, EC 1.17.1.8). Catalysed by 4-hydroxy-tetrahydrodipicolinate reductase: ADJ80_07670.
  2,3,4,5-Tetrahydrodipicolinate <=> N-Succinyl-2-L-amino-6-oxoheptanedioate. Succinyl-CoA + 2,3,4,5-Tetrahydrodipicolinate + H2O <=> CoA + N-Succinyl-2-L-amino-6-oxoheptanedioate (R04365, EC 2.3.1.117). Catalysed by 2,3,4,5-tetrahydropyridine-2,6-dicarboxylate N-succinyltransferase: dapD (ADJ80_07500).
  Chloroacetic acid <=> Glycolate. Chloroacetic acid + H2O <=> Glycolate + Hydrochloric acid (R05287, EC 3.8.1.2). Catalysed by 2-haloacid dehalogenase: ADJ80_01010.
  trans-3-Chloro-2-propene-1-ol <=> trans-3-Chloroallyl aldehyde. trans-3-Chloro-2-propene-1-ol + NAD+ <=> trans-3-Chloroallyl aldehyde + NADH + H+ (R05233, EC 1.1.1.1). Catalysed by acetaldehyde dehydrogenase / alcohol dehydrogenase: ADJ80_10465.
  cis-3-Chloro-2-propene-1-ol <=> cis-3-Chloroallyl aldehyde. cis-3-Chloro-2-propene-1-ol + NAD+ <=> cis-3-Chloroallyl aldehyde + NADH + H+ (R05234, EC 1.1.1.1). Catalysed by acetaldehyde dehydrogenase / alcohol dehydrogenase: ADJ80_10465.
  1-Hydroxymethylnaphthalene <=> 1-Naphthaldehyde. 1-Hydroxymethylnaphthalene + NAD+ <=> 1-Naphthaldehyde + NADH + H+ (R06917, EC 1.1.1.1). Catalysed by acetaldehyde dehydrogenase / alcohol dehydrogenase: ADJ80_10465.
  (2-Naphthyl)methanol <=> 2-Naphthaldehyde. (2-Naphthyl)methanol + NAD+ <=> 2-Naphthaldehyde + NADH + H+ (R06927, EC 1.1.1.1). Catalysed by acetaldehyde dehydrogenase / alcohol dehydrogenase: ADJ80_10465.
  2,4-Diamino-6-nitrotoluene <=> 2,4-Diamino-6-hydroxylaminotoluene (R08034, EC 1.12.99.6). Catalysed by hydrogenase large subunit: ADJ80_08235; hydrogenase small subunit: ADJ80_08220.
  1D-chiro-Inositol <=> 1-Keto-D-chiro-inositol. 1D-chiro-Inositol + NAD+ <=> 1-Keto-D-chiro-inositol + NADH + H+ (R09951, EC 1.1.1.369). Catalysed by myo-inositol 2-dehydrogenase / D-chiro-inositol 1-dehydrogenase: ADJ80_10490.

[Other genes on the map]
  ADJ80_04675: fucose isomerase [K02431; EC 5.1.3.29]
  ADJ80_09955: 2Fe-2S ferredoxin [K04755]
  ADJ80_08365: nitrate reductase [K07821]

[Modules complete in this genome]
  Pentose phosphate pathway (Pentose phosphate cycle) (M00004)
  Pentose phosphate pathway, oxidative phase, glucose-6P => ribulose-5P (M00006)
  Pentose phosphate pathway, non-oxidative phase, fructose-6P => ribose-5P (M00007)
  Phosphate acetyltransferase-acetate kinase pathway, acetyl-CoA => acetate (M00579)
  CAM (Crassulacean acid metabolism), dark (M00168)
